Organism: Rattus norvegicus
Category: Metabolic

Summary
A triglyceride (TG, triacylglycerol, TAG, or triacylglyceride) is an ester derived from glycerol and three fatty acids. Triglycerides are the main constituents of body fat in humans and other animals, as well as vegetable fat. They are also present in the blood to enable the bidirectional transference of adipose fat and blood glucose from the liver, and are a major component of human skin oils (Wikipedia). De novo biosynthesis of triglycerides is also known as the phosphatidic acid pathway, and it is mainly associated with the liver and adipose tissue. All membrane-localized enzymes are coloured dark green in the image. First, dihydroxyacetone phosphate (or glycerone phosphate) from glycolysis is used by the cytosolic enzyme glycerol-3-phosphate dehydrogenase [NAD(+)] to synthesize sn-glycerol 3-phosphate. Second, the mitochondrial outer membrane enzyme glycerol-3-phosphate acyltransferase esterifies an acyl-group to the sn-1 position of sn-glycerol 3-phosphate to form 1-acyl-sn-glycerol 3-phosphate (lysophosphatidic acid or LPA). The next three steps are localized to the endoplasmic reticulum membrane. The enzyme 1-acyl-sn-glycerol-3-phosphate acyltransferase converts LPA into phosphatidic acid (1,2-diacyl-sn-glycerol 3-phosphate) by esterifying an acyl-group to the sn-2 position of the glycerol backbone. Next, magnesium-dependent phosphatidate phosphatase catalyzes the conversion of phosphatidic acid into diacylglycerol. Last, the enzyme diacylglycerol O-acyltransferase synthesizes triacylglycerol from diacylglycerol and a fatty acyl-CoA.

Steps
1. NADH + Dihydroxyacetone phosphate + Hydrogen Ion => NAD + Glycerol 3-phosphate; catalysed by Glycerol-3-phosphate dehydrogenase [NAD(+)], cytoplasmic (Gpd1l)
2. Tetradecanoyl-CoA + Glycerol 3-phosphate => Coenzyme A + LPA(14:0/0:0); catalysed by Glycerol-3-phosphate acyltransferase 2, mitochondrial (Gpat2)
3. Transport: LPA(14:0/0:0) [Mitochondrial Outer Membrane] => LPA(14:0/0:0) [Endoplasmic Reticulum Membrane]
4. LPA(14:0/0:0) + Palmitoleyl-CoA => Coenzyme A + PA(14:0/16:1(9Z)); catalysed by 1-acylglycerol-3-phosphate O-acyltransferase 1
5. Water + PA(14:0/16:1(9Z)) => DG(14:0/16:1(9Z)/0:0) + Phosphate; catalysed by Lipin 2
6. Dihomo-gamma-Linolenoyl-CoA + DG(14:0/16:1(9Z)/0:0) => Coenzyme A + TG(14:0/16:1(9Z)/20:3(8Z,11Z,14Z)); catalysed by Diacylglycerol O-acyltransferase (Dgat1)

Linked pathways
Glycolysis via Dihydroxyacetone phosphate

Proteins
Glycerol-3-phosphate dehydrogenase [NAD(+)] (Gpd1l, D3ZAP9); Glycerol-3-phosphate acyltransferase 2, mitochondrial (Gpat2, D3ZI76); 1-acylglycerol-3-phosphate O-acyltransferase 1; Lipin 2; Diacylglycerol O-acyltransferase 1 (Dgat1, Q9ERM3)

Metabolites
Coenzyme A; DG(14:0/16:1(9Z)/0:0); Dihomo-gamma-Linolenoyl-CoA; Dihydroxyacetone phosphate; Glycerol 3-phosphate; Hydrogen Ion; LPA(14:0/0:0); NAD; NADH; PA(14:0/16:1(9Z)); Palmitoleyl-CoA; Phosphate; TG(14:0/16:1(9Z)/20:3(8Z,11Z,14Z)); Tetradecanoyl-CoA; Water

Pathway: De Novo Triacylglycerol Biosynthesis TG(14:0/16:1(9Z)/20:3(8Z,11Z,14Z)) (SMP0088037, PW089056)